One subsystem of SRR9220693.asm1 (Gibbons-Lab/2021_microbiome_course_data), a genome-scale metabolic model of an organism or community that the file does not name: 13 reactions and 14 genes.
The model file names no subsystems; reactions are grouped by the subsystem or pathway that their identifiers have in BiGG, VMH, KEGG or MetaCyc, so a group may be only a fragment of its pathway.

- FADH2 + Fumarate -> FAD + Succinate in the cytosol. FRD (EC 1.3.5.1), encoded by k141_22_150 or (k141_22_149 and k141_22_150).
- ATP + CoA + Succinate <-> ADP + Phosphate + Succinyl-CoA in the cytosol. Succinyl-CoA synthetase (ADP-forming) (EC 6.2.1.5), encoded by k141_22_442 and k141_22_443.
- Fumarate + Menaquinol 8 -> Menaquinone 8 + Succinate in the cytosol. Fumarate reductase, encoded by k141_22_150 or (k141_22_149 and k141_22_150).
- 2-Demethylmenaquinol 8 + Fumarate -> 2-Demethylmenaquinone 8 + Succinate in the cytosol. Fumarate reductase (EC 1.3.99.1), encoded by k141_22_150 or (k141_22_149 and k141_22_150).
- FADH2 + Fumarate -> FAD + Succinate in the cytosol. Succinate dehydrogenase (EC 1.3.5.1), encoded by k141_22_150 or k141_5_53 or (k141_22_149 and k141_22_150).
- Fumarate + H2O <-> L-Malate in the cytosol. Fumarase (EC 4.2.1.2), no gene assigned.
- L-Malate + NAD+ <-> H+ + NADH + Oxaloacetate in the cytosol. Malate dehydrogenase (EC 1.1.1.299, 1.1.1.37), encoded by k141_17_144 or k141_25_444.
- Acetyl-CoA + H2O + Oxaloacetate -> Citrate + CoA + H+ in the cytosol. Citrate synthase (EC 2.3.3.1, 2.3.3.16, 2.3.3.3), encoded by k141_21_33.
- Citrate <-> Isocitrate in the cytosol. Aconitate hydratase (EC 4.2.1.3), encoded by k141_17_80 or k141_25_264 or (k141_25_264 and k141_25_265).
- Cis-Aconitate + H2O <-> Isocitrate in the cytosol. Aconitase (half-reaction B, Isocitrate hydro-lyase) (EC 4.2.1.3), encoded by k141_17_80 or k141_25_264.
- Isocitrate + NADP+ <-> 2-Oxoglutarate + CO2 + NADPH in the cytosol. Isocitrate dehydrogenase (NADP) (EC 1.1.1.42), encoded by k141_22_354 or k141_5_48.
- 2-Oxoglutarate + CoA + NAD+ -> CO2 + NADH + Succinyl-CoA in the cytosol. 2-Oxogluterate dehydrogenase (EC 1.2.1.52, 1.2.4.2, 1.8.1.4, 2.3.1.61), encoded by k141_22_533.
- Citrate <-> Cis-Aconitate + H2O in the cytosol. Aconitase (half-reaction A, Citrate hydro-lyase) (EC 4.2.1.3), encoded by k141_17_80 or k141_25_264.

Subsystem: Citric Acid Cycle